BPE_RA11 (Devlin-Moyer/macaw): ubiquinol-8 biosynthesis (prokaryotic)
Organism: an organism or community that the file does not name
6 reactions and 5 genes.

- 3-(all-trans-octaprenyl)benzene-1,2-diol + S-adenosyl-L-methionine → 2-methoxy-6-(all-trans-octaprenyl)phenol + S-adenosyl-L-homocysteine + H+ in the system. 2-octaprenyl-6-hydroxyphenol methylase (EC 2.1.1.222), encoded by BP0942.
- 2-methoxy-6-(all-trans-octaprenyl)phenol + NADPH + oxygen + H+ → NADP+ + 2-methoxy-6-all trans-octaprenyl-1,4-benzoquinol + H2O in the system. 2-methoxy-6-(all-trans-octaprenyl)phenol 4-hydroxylase;2-octaprenyl-6-methoxyphenol hydroxylase, encoded by BP3413.
- 2-methoxy-6-all trans-octaprenyl-1,4-benzoquinol + S-adenosyl-L-methionine → S-adenosyl-L-homocysteine + 6-methoxy-3-methyl-2-all-trans-octaprenyl-1,4-benzoquinol + H+ in the system. 2-octaprenyl-6-methoxy-1,4-benzoquinone methylase (EC 2.1.1.201), encoded by BP0161.
- A(H2) + 6-methoxy-3-methyl-2-all-trans-octaprenyl-1,4-benzoquinol + oxygen → an oxidized electron carrier + 3-demethylubiquinol-8 + H2O in the system. 2-octaprenyl-3-methyl-6-methoxy-1,4-benzoquinol hydroxylase;5-demethoxyubiquinol-8 5-hydroxylase, encoded by BP3269.
- 3-demethylubiquinol-8 + S-adenosyl-L-methionine → S-adenosyl-L-homocysteine + ubiquinol-8 + H+ in the system. 3-demethylubiquinone-8 3-O-methyltransferase (EC 2.1.1.64), encoded by BP0942.
- 3-octaprenyl-4-hydroxybenzoate + H+ → 2-octaprenylphenol + CO2 in the system. 3-octaprenyl-4-hydroxybenzoate decarboxylase (EC 4.1.1.98), encoded by BP1060.

Genes: BP3269, BP0942, BP1060, BP0161, BP3413